1170318.3 (emmamglass/ProbioticsAndWomensHealth): Amino sugar and nucleotide sugar metabolism
Organism: Cutibacterium avidum 44067
20 reactions and 26 genes.
The model file names no subsystems; reactions are grouped by the subsystem or pathway that their identifiers have in BiGG, VMH, KEGG or MetaCyc, so a group may be only a fragment of its pathway.
The model names genes by KEGG entries, such as rpy:Y013_08670. These are probably homologs, not this organism's own genes.

1. Protein-N(pai)-phosphohistidine:sugar N(pai)-phosphotransferase (rxn15746_c), EC 2.7.1.69
   N-Acetylmuramate + Protein N-pros-phosphohistidine <-> 2-acetamido-3-O-[(1R)-1-carboxylatoethyl]-2-deoxy-6-O-phosphonato-beta-D-glucopyranose + Protein histidine  (cytosol)
   Genes: rpy:Y013_08670 or pra:PALO_09080 or pra:PALO_07385

2. Protein-N(pai)-phosphohistidine:sugar N(pai)-phosphotransferase (rxn15535_c), EC 2.7.1.69
   N-Acetyl-beta-D-glucosamine + Protein N-pros-phosphohistidine <-> N-Acetyl-D-glucosamine 6-phosphate + Protein histidine  (cytosol)
   Genes: pra:PALO_07405 or pra:PALO_07395 or pra:PALO_07390

3. N-Acetyl-D-glucosamine-6-phosphate amidohydrolase (rxn01484_c), EC 3.5.1.25
   H2O + N-Acetyl-D-glucosamine 6-phosphate <-> Acetate + D-Glucosamine phosphate  (cytosol)
   Genes: amq:AMETH_6830 or pra:PALO_08335

4. Phosphoglucosamine Mutase (rxn32450_c), EC 5.4.2.10
   D-Glucosamine phosphate <-> D-Glucosamine1-phosphate  (cytosol)
   Genes: pra:PALO_01980

5. Glucosamine-1-Phosphate N-Acetyltransferase (rxn30020_c), EC 2.3.1.157
   Acetyl-CoA + D-Glucosamine1-phosphate -> CoA + H+ + N-Acetyl-D-glucosamine1-phosphate  (cytosol)
   Genes: pra:PALO_08130

6. Udp-N-Acetylglucosamine Diphosphorylase (rxn30068_c), EC 2.7.7.23
   N-Acetyl-D-glucosamine1-phosphate + UTP <-> PPi + UDP-N-acetylglucosamine  (cytosol)
   Genes: pra:PALO_08130 or pra:PALO_06450

7. UDP-N-acetyl-D-glucosamine 2-epimerase (rxn00297_c), EC 5.1.3.14
   UDP-N-acetylglucosamine <-> UDP-N-acetyl-D-mannosamine  (cytosol)
   Genes: pra:PALO_09890

8. UDP-N-acetyl-D-glucosamine:NAD+ 6-oxidoreductase (rxn00298_c), EC 1.1.1.136
   H2O + 2 NAD + UDP-N-acetylglucosamine <-> UDP-N-acetyl-D-glucosaminouronate + 2 NADH + 3 H+  (cytosol)
   Genes: pra:PALO_09905

9. Phosphoenolpyruvate:Udp-N-Acetyl-D-Glucosamine 1-Carboxyvinyl-Transferase (rxn00461_c), EC 2.5.1.7
   UDP-N-acetylglucosamine + Phosphoenolpyruvate -> UDP-N-acetylglucosamine enolpyruvate + Phosphate  (cytosol)
   Genes: pra:PALO_04855

10. UDP-N-acetylmuramate:NADP+ oxidoreductase (rxn02285_c), EC 1.1.1.158, 1.3.1.98
   NADP + UDP-MurNAc <-> UDP-N-acetylglucosamine enolpyruvate + NADPH + H+  (cytosol)
   Genes: pra:PALO_01550

11. UDP-N-acetylmuramate:NADP+ oxidoreductase (rxn02284_c), EC 1.1.1.158, 1.3.1.98
   UDP-MurNAc + NAD <-> NADH + H+ + UDP-N-acetylglucosamine enolpyruvate  (cytosol)
   Genes: pra:PALO_01550

12. Atp:D-Glucosamine 6-Phosphotransferase (rxn31936_c), EC 2.7.1.1, 2.7.1.8
   GLUM + ATP <-> ADP + H+ + D-Glucosamine phosphate  (cytosol)
   Genes: pfre:RM25_0434

13. D-Glucosamine-6-Phosphate Aminohydrolase (Ketol Isomerizing) (rxn15061_c), EC 3.5.99.6
   H2O + D-Glucosamine phosphate <-> NH3 + 6-O-phosphonato-beta-D-fructofuranose  (cytosol)
   Genes: pra:PALO_08375

14. N-Acetyl-D-glucosamine 6-phosphate 2-epimerase (rxn01506_c), EC 5.1.3.9
   N-Acetyl-D-glucosamine 6-phosphate <-> N-Acetylmannosamine 6-phosphate  (cytosol)
   Genes: pra:PALO_01010 or pra:PALO_09070

15. Phosphoenolpyruvate:N-Acetyl-D-Mannosamine-6-Phosphate C-(1-Carboxyvinyl)Transferase (Phosphate-Hydrolysing, 2-Carboxy-2-Oxoethyl-Forming) (rxn03064_c), EC 2.5.1.56, 2.5.1.57
   N-Acetylmannosamine 6-phosphate + H2O + Phosphoenolpyruvate -> N-Acetylneuraminate 9-phosphate + Phosphate  (cytosol)
   Genes: dvm:DvMF_1832

16. N-Acetylmuramate 6-Phosphate Hydro-Lyase (N-Acetyl-D-Glucosamine 6-Phosphate Forming) (rxn15745_c), EC 4.2.1.126
   2-acetamido-3-O-[(1R)-1-carboxylatoethyl]-2-deoxy-6-O-phosphonato-beta-D-glucopyranose + H2O <-> D-Lactate + N-Acetyl-D-glucosamine 6-phosphate  (cytosol)
   Genes: pra:PALO_05235

17. chitobiose N-acetylglucosaminohydrolase (rxn15005_c), EC 3.2.1.52
   Chitobiose + H2O <-> 2 N-Acetyl-beta-D-glucosamine  (cytosol)
   Genes: pra:PALO_10230 or pra:PALO_02750 or gdj:Gdia_1396

18. CTP:N-acetylneuraminate cytidylyltransferase (rxn15146_c), EC 2.7.7.43
   5-acetamido-3,5-dideoxy-D-glycero-beta-D-galacto-non-2-ulopyranosonate + CTP -> CMP-N-acetylneuraminate + PPi + H+  (cytosol)
   Genes: bgw:VE98_C0001G0438

19. Ctp:N-Glycoloylneuraminate Cytidylyltransferase (rxn02943_c), EC 2.7.7.43
   NeuNGc + CTP -> CMP-NeuNGc + PPi + H+  (cytosol)
   Genes: bgw:VE98_C0001G0438

20. rxn07474 (rxn07474_c), EC 2.6.1.87, 2.6.1.92
   UDP-L-Ara4O + L-Glutamate <-> UDP-L-Ara4N + 2-Oxoglutarate  (cytosol)
   Genes: drs:DEHRE_13200